A KEGG organism pathway
Organism: Pandoraea pnomenusa (Prokaryotes > Bacteria > Betaproteobacteria > Pandoraea)
Derived from the reference map by orthology, which does not show that the pathway is active here.

Reactions:
D-Mannose 6-phosphate <=> D-Mannose 1-phosphate (R01818, EC 5.4.2.8). Catalysed by phosphomannomutase / phosphoglucomutase: X636_06660.
D-Fructose => D-Fructose 6-phosphate. ATP + D-Fructose <=> ADP + D-Fructose 6-phosphate (R00760, EC 2.7.1.4). Catalysed by fructokinase: X636_15720.
D-Fructose 1,6-bisphosphate => D-Fructose 6-phosphate. D-Fructose 1,6-bisphosphate + H2O <=> D-Fructose 6-phosphate + Orthophosphate (R00762, EC 3.1.3.11). Catalysed by fructose-1,6-bisphosphatase I: X636_02570.
D-Fructose 1,6-bisphosphate <=> D-Glyceraldehyde 3-phosphate. D-Fructose 1,6-bisphosphate <=> Glycerone phosphate + D-Glyceraldehyde 3-phosphate (R01068, EC 4.1.2.13). Catalysed by fructose-bisphosphate aldolase, class II: X636_03615.
D-Glyceraldehyde 3-phosphate <=> Glycerone phosphate (R01015, EC 5.3.1.1). Catalysed by triosephosphate isomerase (TIM): X636_19640.
D-Fructose 1-phosphate <=> Glycerone phosphate + D-Glyceraldehyde (R02568, EC 4.1.2.13). Catalysed by fructose-bisphosphate aldolase, class II: X636_03615.
D-Mannose => D-Mannose 6-phosphate. Protein N(pi)-phospho-L-histidine + D-Mannose <=> Protein histidine + D-Mannose 6-phosphate (R02630, EC 2.7.1.191). Catalysed by mannose PTS system EIIA component: X636_12920.
2,4-Diketo-3-deoxy-L-fuconate => (S)-Lactate. 2,4-Diketo-3-deoxy-L-fuconate + H2O <=> (S)-Lactate + Pyruvate (R10691, EC 3.7.1.26). Catalysed by 2,4-didehydro-3-deoxy-L-rhamnonate hydrolase: X636_23540.
L-Fuculose 1-phosphate => (S)-Lactaldehyde + Glycerone phosphate. L-Fuculose 1-phosphate <=> Glycerone phosphate + (S)-Lactaldehyde (R02262, EC 4.1.2.17). Catalysed by L-fuculose-phosphate aldolase: X636_22735.
2-Dehydro-3-deoxy-L-fuconate => 2,4-Diketo-3-deoxy-L-fuconate. 2-Dehydro-3-deoxy-L-fuconate + NAD+ <=> 2,4-Diketo-3-deoxy-L-fuconate + NADH + H+ (R10690, EC 1.1.1.434). Catalysed by 2-dehydro-3-deoxy-L-fuconate 4-dehydrogenase: X636_21170.

This pathway is Fructose and mannose metabolism - Pandoraea pnomenusa.
KEGG pathway prb00051
Class: Metabolism > Carbohydrate metabolism
